# Biosynthesis of cofactors - Puccinia triticina (wheat leaf rust)
KEGG pathway ptrc01240
Organism: Puccinia triticina (wheat leaf rust) (Eukaryotes > Fungi > Basidiomycetes > Pucciniomycetes)
Projected from a reference pathway through KEGG orthologs, so not all of it need apply to this organism.
Class: Pathway map

De novo pyrimidine biosynthesis, glutamine (+ PRPP) => UMP (module M00051, complete in this genome)
Step 1: L-Glutamine => Carbamoyl phosphate. 2 ATP + L-Glutamine + HCO3- + H2O <=> 2 ADP + Orthophosphate + L-Glutamate + Carbamoyl phosphate (R00575, EC 6.3.5.5). Catalysed by carbamoyl-phosphate synthase large subunit: PtA15_10A28, PtA15_5A309; carbamoyl-phosphate synthase small subunit: PtA15_7A752; carbamoyl-phosphate synthase / aspartate carbamoyltransferase: PtA15_6A721.
Step 2: Carbamoyl phosphate => N-Carbamoyl-L-aspartate. Carbamoyl phosphate + L-Aspartate <=> Orthophosphate + N-Carbamoyl-L-aspartate (R01397, EC 2.1.3.2). Catalysed by carbamoyl-phosphate synthase / aspartate carbamoyltransferase: PtA15_6A721.
Step 3: N-Carbamoyl-L-aspartate => (S)-Dihydroorotate. (S)-Dihydroorotate + H2O <=> N-Carbamoyl-L-aspartate (R01993, EC 3.5.2.3). Catalysed by dihydroorotase: PtA15_12A280.
Step 4: (S)-Dihydroorotate => Orotate. (S)-Dihydroorotate + Quinone <=> Orotate + Hydroquinone (R01868, EC 1.3.5.2). Catalysed by dihydroorotate dehydrogenase: PtA15_14A306.
Step 5: Orotate + 5-Phospho-alpha-D-ribose 1-diphosphate => Orotidine 5'-phosphate. Orotidine 5'-phosphate + Diphosphate <=> Orotate + 5-Phospho-alpha-D-ribose 1-diphosphate (R01870, EC 2.4.2.10). Catalysed by orotate phosphoribosyltransferase: PtA15_10A615, PtA15_7A776.
Step 6: Orotidine 5'-phosphate => UMP. Orotidine 5'-phosphate <=> UMP + CO2 (R00965, EC 4.1.1.23). Catalysed by orotidine-5'-phosphate decarboxylase: PtA15_10A638.

Thiamine biosynthesis, pyridoxal-5P => TMP/thiamine/TPP (module M00898, complete in this genome)
Step 1: Glycine + NAD+ => ADP-5-ethyl-4-methylthiazole-2-carboxylate. NAD+ + Glycine + [Protein]-L-cysteine <=> ADP-5-ethyl-4-methylthiazole-2-carboxylate + Nicotinamide + [Protein]-dehydroalanine + 3 H2O (R10685, EC 2.4.2.60). Catalysed by cysteine-dependent adenosine diphosphate thiazole synthase: PtA15_7A55.
Step 2: ADP-5-ethyl-4-methylthiazole-2-carboxylate => 2-(2-Carboxy-4-methylthiazol-5-yl)ethyl phosphate. Reaction R10711. No gene is listed for this step.
Step 3: New starting compound: Pyridoxal phosphate => 4-Amino-2-methyl-5-(phosphooxymethyl)pyrimidine. Pyridoxal phosphate + L-Histidine <=> 4-Amino-2-methyl-5-(phosphooxymethyl)pyrimidine (R10686). Catalysed by pyrimidine precursor biosynthesis enzyme: PtA15_13A119, PtA15_16A84.
Step 4: 4-Amino-2-methyl-5-(phosphooxymethyl)pyrimidine => 4-Amino-5-hydroxymethyl-2-methylpyrimidine diphosphate. ATP + 4-Amino-2-methyl-5-(phosphooxymethyl)pyrimidine <=> ADP + 4-Amino-5-hydroxymethyl-2-methylpyrimidine diphosphate (R04509, EC 2.7.4.7). Catalysed by hydroxymethylpyrimidine/phosphomethylpyrimidine kinase / thiaminase: PtA15_8A185.
Step 5: 4-Amino-5-hydroxymethyl-2-methylpyrimidine diphosphate + 2-(2-Carboxy-4-methylthiazol-5-yl)ethyl phosphate => Thiamin monophosphate. 4-Amino-5-hydroxymethyl-2-methylpyrimidine diphosphate + 2-(2-Carboxy-4-methylthiazol-5-yl)ethyl phosphate <=> Thiamin monophosphate + Diphosphate + CO2 (R10712, EC 2.5.1.3). Catalysed by thiamine-phosphate diphosphorylase / hydroxyethylthiazole kinase: PtA15_15A252.
Step 6: Thiamin monophosphate => Thiamine. Thiamin monophosphate + H2O <=> Thiamine + Orthophosphate (R02135, EC 3.1.3.1). Catalysed by alkaline phosphatase: PtA15_8A684.
Step 7: Thiamine => Thiamin diphosphate. ATP + Thiamine <=> AMP + Thiamin diphosphate (R00619, EC 2.7.6.2). Catalysed by thiamine pyrophosphokinase: PtA15_15A443.

Adenine ribonucleotide biosynthesis, IMP => ADP,ATP (module M00049, complete in this genome)
Step 1: IMP => N6-(1,2-Dicarboxyethyl)-AMP. GTP + IMP + L-Aspartate <=> GDP + Orthophosphate + N6-(1,2-Dicarboxyethyl)-AMP (R01135, EC 6.3.4.4). Catalysed by adenylosuccinate synthase: PtA15_16A70.
Step 2: N6-(1,2-Dicarboxyethyl)-AMP => AMP. N6-(1,2-Dicarboxyethyl)-AMP <=> Fumarate + AMP (R01083, EC 4.3.2.2). Catalysed by adenylosuccinate lyase: PtA15_18A257, PtA15_1A380.
Step 3: AMP => ADP. ATP + AMP <=> 2 ADP (R00127, EC 2.7.4.3). Catalysed by adenylate kinase: PtA15_7A268; adenylate kinase: PtA15_3A826, PtA15_7A25. Alternatively: Nucleoside triphosphate + AMP <=> NDP + ADP (R00333, EC 2.7.4.10). Catalysed by nucleoside-triphosphate--adenylate kinase: PtA15_7A262.
Step 4: ADP => ATP. ATP + NDP <=> ADP + Nucleoside triphosphate (R00331, EC 2.7.4.6). Catalysed by nucleoside-diphosphate kinase: PtA15_11A525.

Pyrimidine ribonucleotide biosynthesis, UMP => UDP/UTP,CDP/CTP (module M00052, complete in this genome)
Step 1: UMP <=> UDP. ATP + UMP <=> ADP + UDP (R00158, EC 2.7.4.14). Catalysed by UMP-CMP kinase: PtA15_10A516, PtA15_10A97.
Step 2: UDP <=> UTP. ATP + UDP <=> ADP + UTP (R00156, EC 2.7.4.6). Catalysed by nucleoside-diphosphate kinase: PtA15_11A525.
Step 3: UTP => CTP. ATP + UTP + Ammonia <=> ADP + Orthophosphate + CTP (R00571, EC 6.3.4.2). Catalysed by CTP synthase: PtA15_9A590. Alternatively: ATP + UTP + L-Glutamine + H2O <=> ADP + Orthophosphate + CTP + L-Glutamate (R00573, EC 6.3.4.2). Catalysed by CTP synthase: PtA15_9A590.
Step 4: CTP <=> CDP. ATP + CDP <=> ADP + CTP (R00570, EC 2.7.4.6). Catalysed by nucleoside-diphosphate kinase: PtA15_11A525.

Coenzyme A biosynthesis, pantothenate => CoA (module M00120, complete in this genome)
Step 1: Pantothenate => D-4'-Phosphopantothenate. ATP + Pantothenate <=> ADP + D-4'-Phosphopantothenate (R03018, EC 2.7.1.33). Catalysed by type II pantothenate kinase: PtA15_3A179.
Step 2: D-4'-Phosphopantothenate => (R)-4'-Phosphopantothenoyl-L-cysteine. ATP + D-4'-Phosphopantothenate + L-Cysteine <=> AMP + Diphosphate + (R)-4'-Phosphopantothenoyl-L-cysteine (R04230, EC 6.3.2.51). Catalysed by phosphopantothenate---cysteine ligase (ATP): PtA15_7A91, PtA15_7A93.
Step 3: (R)-4'-Phosphopantothenoyl-L-cysteine => Pantetheine 4'-phosphate. (R)-4'-Phosphopantothenoyl-L-cysteine <=> Pantetheine 4'-phosphate + CO2 (R03269, EC 4.1.1.36). Catalysed by phosphopantothenoylcysteine decarboxylase: PtA15_14A212, PtA15_17A331.
Step 4: Pantetheine 4'-phosphate => Dephospho-CoA. ATP + Pantetheine 4'-phosphate <=> Diphosphate + Dephospho-CoA (R03035, EC 2.7.7.3). Catalysed by pantetheine-phosphate adenylyltransferase: PtA15_2A320.
Step 5: Dephospho-CoA => CoA. ATP + Dephospho-CoA <=> ADP + CoA (R00130, EC 2.7.1.24). Catalysed by dephospho-CoA kinase: PtA15_1A918.

C1-unit interconversion, eukaryotes (module M00141, complete in this genome)
Step 1: Tetrahydrofolate => 5,10-Methylenetetrahydrofolate. 5,10-Methylenetetrahydrofolate + Glycine + H2O <=> Tetrahydrofolate + L-Serine (R00945, EC 2.1.2.1). Catalysed by glycine hydroxymethyltransferase: PtA15_13A166, PtA15_3A581.
Step 2: 5,10-Methylenetetrahydrofolate <=> 5,10-Methenyltetrahydrofolate. 5,10-Methylenetetrahydrofolate + NADP+ <=> 5,10-Methenyltetrahydrofolate + NADPH (R01220, EC 1.5.1.5). Catalysed by methylenetetrahydrofolate dehydrogenase (NADP+) / methenyltetrahydrofolate cyclohydrolase / formyltetrahydrofolate synthetase: PtA15_7A773.
Step 3: 5,10-Methenyltetrahydrofolate <=> 10-Formyltetrahydrofolate. 5,10-Methenyltetrahydrofolate + H2O <=> 10-Formyltetrahydrofolate + H+ (R01655, EC 3.5.4.9). Catalysed by methylenetetrahydrofolate dehydrogenase (NADP+) / methenyltetrahydrofolate cyclohydrolase / formyltetrahydrofolate synthetase: PtA15_7A773.
Step 4: 10-Formyltetrahydrofolate => Tetrahydrofolate. Tetrahydrofolate + Formate + ATP <=> ADP + Orthophosphate + 10-Formyltetrahydrofolate (R00943, EC 6.3.4.3). Catalysed by methylenetetrahydrofolate dehydrogenase (NADP+) / methenyltetrahydrofolate cyclohydrolase / formyltetrahydrofolate synthetase: PtA15_7A773.

Lipoic acid biosynthesis, eukaryotes, octanoyl-ACP => dihydrolipoyl-H (module M00882, complete in this genome)
Step 1: Octanoyl-[acp] => [Glycine cleavage system H]-N6-octanoyl-L-lysine. Octanoyl-[acp] + Glycine cleavage system H <=> [Glycine cleavage system H]-N6-octanoyl-L-lysine + Acyl-carrier protein (R12428, EC 2.3.1.181). Catalysed by lipoyl(octanoyl) transferase 2: PtA15_13A8.
Step 2: [Glycine cleavage system H]-N6-octanoyl-L-lysine => Dihydrolipoylprotein. [Glycine cleavage system H]-N6-octanoyl-L-lysine + [Fe-S] cluster scaffold protein carrying a [4Fe-4S]2+ cluster + 2 S-Adenosyl-L-methionine + 2 Reduced [2Fe-2S] ferredoxin + 8 H+ <=> Dihydrolipoylprotein + [Fe-S] cluster scaffold protein + 2 Hydrogen sulfide + 4 Fe2+ + 2 L-Methionine + 2 5'-Deoxyadenosine + 2 Oxidized [2Fe-2S] ferredoxin (R12424, EC 2.8.1.8). Catalysed by lipoyl synthase: PtA15_5A287.

Riboflavin biosynthesis, fungi, GTP => riboflavin/FMN/FAD (module M00911, partly present)
Step 1: GTP => 2,5-Diamino-6-(5-phospho-D-ribosylamino)pyrimidin-4(3H)-one. GTP + 4 H2O <=> Formate + 2,5-Diamino-6-(5-phospho-D-ribosylamino)pyrimidin-4(3H)-one + 2 Orthophosphate (R00425, EC 3.5.4.25). Catalysed by GTP cyclohydrolase II: PtA15_6A743.
Step 2: 2,5-Diamino-6-(5-phospho-D-ribosylamino)pyrimidin-4(3H)-one => 2,5-Diamino-6-(5-phospho-D-ribitylamino)pyrimidin-4(3H)-one. 2,5-Diamino-6-(5-phospho-D-ribosylamino)pyrimidin-4(3H)-one + NADH + H+ <=> 2,5-Diamino-6-(5-phospho-D-ribitylamino)pyrimidin-4(3H)-one + NAD+ (R09375, EC 1.1.1.302). Catalysed by 2,5-diamino-6-(ribosylamino)-4(3H)-pyrimidinone 5'-phosphate reductase: PtA15_1A502. Alternatively: 2,5-Diamino-6-(5-phospho-D-ribosylamino)pyrimidin-4(3H)-one + NADPH + H+ <=> 2,5-Diamino-6-(5-phospho-D-ribitylamino)pyrimidin-4(3H)-one + NADP+ (R09376, EC 1.1.1.302). Catalysed by 2,5-diamino-6-(ribosylamino)-4(3H)-pyrimidinone 5'-phosphate reductase: PtA15_1A502.
Step 3: 2,5-Diamino-6-(5-phospho-D-ribitylamino)pyrimidin-4(3H)-one => 5-Amino-6-(5'-phospho-D-ribitylamino)uracil. Reaction R09377. No gene is listed for this step.
Step 4: 5-Amino-6-(5'-phospho-D-ribitylamino)uracil => 5-Amino-6-(1-D-ribitylamino)uracil. Reaction R07280. No gene is listed for this step.
Step 5: New starting compound: D-Ribulose 5-phosphate => L-3,4-Dihydroxybutan-2-one 4-phosphate. D-Ribulose 5-phosphate <=> L-3,4-Dihydroxybutan-2-one 4-phosphate + Formate (R07281, EC 4.1.99.12). Catalysed by 3,4-dihydroxy 2-butanone 4-phosphate synthase: PtA15_5A515.
Step 6: 5-Amino-6-(1-D-ribitylamino)uracil + L-3,4-Dihydroxybutan-2-one 4-phosphate => 6,7-Dimethyl-8-(D-ribityl)lumazine. 5-Amino-6-(1-D-ribitylamino)uracil + L-3,4-Dihydroxybutan-2-one 4-phosphate <=> 6,7-Dimethyl-8-(D-ribityl)lumazine + 2 H2O + Orthophosphate (R04457, EC 2.5.1.78). Catalysed by 6,7-dimethyl-8-ribityllumazine synthase: PtA15_13A74.
Step 7: 6,7-Dimethyl-8-(D-ribityl)lumazine => Riboflavin. 2 6,7-Dimethyl-8-(D-ribityl)lumazine <=> Riboflavin + 5-Amino-6-(1-D-ribitylamino)uracil (R00066, EC 2.5.1.9). Catalysed by riboflavin synthase: PtA15_12A379.
Step 8: Riboflavin => FMN. ATP + Riboflavin <=> ADP + FMN (R00549, EC 2.7.1.26). Catalysed by riboflavin kinase: PtA15_13A482.
Step 9: FMN => FAD. ATP + FMN <=> Diphosphate + FAD (R00161, EC 2.7.7.2). Catalysed by FAD synthetase: PtA15_15A352.

Heme biosynthesis, plants and bacteria, glutamate => heme (module M00121, partly present)
Step 1: L-Glutamate => L-Glutamyl-tRNA(Glu). tRNA(Glu) + L-Glutamate + ATP <=> L-Glutamyl-tRNA(Glu) + Diphosphate + AMP (R05578, EC 6.1.1.17). Catalysed by glutamyl-tRNA synthetase: PtA15_16A340, PtA15_16A346, PtA15_7A816.
Step 2: L-Glutamyl-tRNA(Glu) => (S)-4-Amino-5-oxopentanoate. Reaction R04109. No gene is listed for this step.
Step 3: (S)-4-Amino-5-oxopentanoate => 5-Aminolevulinate. Reaction R02272. No gene is listed for this step.
Step 4: 5-Aminolevulinate => Porphobilinogen. 2 5-Aminolevulinate <=> Porphobilinogen + 2 H2O (R00036, EC 4.2.1.24). Catalysed by porphobilinogen synthase: PtA15_10A608, PtA15_17A340.
Step 5: Porphobilinogen => Hydroxymethylbilane. 4 Porphobilinogen + H2O <=> Hydroxymethylbilane + 4 Ammonia (R00084, EC 2.5.1.61). Catalysed by hydroxymethylbilane synthase: PtA15_7A575.
Step 6: Hydroxymethylbilane => Uroporphyrinogen III. Reaction R03165. No gene is listed for this step.
Step 7: Uroporphyrinogen III => Coproporphyrinogen III. Uroporphyrinogen III <=> Coproporphyrinogen III + 4 CO2 (R03197, EC 4.1.1.37). Catalysed by uroporphyrinogen decarboxylase: PtA15_15A268, PtA15_7A308.
Step 8: Coproporphyrinogen III => Protoporphyrinogen IX. Coproporphyrinogen III + Oxygen <=> Protoporphyrinogen IX + 2 CO2 + 2 H2O (R03220, EC 1.3.3.3). Catalysed by coproporphyrinogen III oxidase: PtA15_8A405.
Step 9: Protoporphyrinogen IX => Protoporphyrin. Protoporphyrinogen IX + 3 Oxygen <=> Protoporphyrin + 3 Hydrogen peroxide (R03222, EC 1.3.3.4). Catalysed by protoporphyrinogen/coproporphyrinogen III oxidase: PtA15_16A132.
Step 10: Protoporphyrin => Heme. Protoporphyrin + Fe2+ <=> Heme + 2 H+ (R00310, EC 4.98.1.1). Catalysed by protoporphyrin/coproporphyrin ferrochelatase: PtA15_15A328.

NAD biosynthesis, tryptophan => quinolinate => NAD (module M00912, partly present)
Step 1: L-Tryptophan => L-Formylkynurenine. L-Tryptophan + Oxygen <=> L-Formylkynurenine (R00678, EC 1.13.11.52). Catalysed by indoleamine 2,3-dioxygenase: PtA15_16A61, PtA15_8A651.
Step 2: L-Formylkynurenine => L-Kynurenine. Reaction R01959. No gene is listed for this step.
Step 3: L-Kynurenine => 3-Hydroxy-L-kynurenine. L-Kynurenine + Oxygen + NADPH + H+ <=> 3-Hydroxy-L-kynurenine + NADP+ + H2O (R01960, EC 1.14.13.9). Catalysed by kynurenine 3-monooxygenase: PtA15_14A60.
Step 4: 3-Hydroxy-L-kynurenine => 3-Hydroxyanthranilate. 3-Hydroxy-L-kynurenine + H2O <=> 3-Hydroxyanthranilate + L-Alanine (R02668, EC 3.7.1.3). Catalysed by kynureninase: PtA15_2A147.
Step 5: 3-Hydroxyanthranilate => 2-Amino-3-carboxymuconate semialdehyde. 3-Hydroxyanthranilate + Oxygen <=> 2-Amino-3-carboxymuconate semialdehyde (R02665, EC 1.13.11.6). Catalysed by 3-hydroxyanthranilate 3,4-dioxygenase: PtA15_10A312.
Step 6: 2-Amino-3-carboxymuconate semialdehyde => Quinolinate. Quinolinate + H2O <=> 2-Amino-3-carboxymuconate semialdehyde (R04293). Non-enzymatic.
Step 7: Quinolinate => Nicotinate D-ribonucleotide. Nicotinate D-ribonucleotide + Diphosphate + CO2 <=> Quinolinate + 5-Phospho-alpha-D-ribose 1-diphosphate (R03348, EC 2.4.2.19). Catalysed by nicotinate-nucleotide pyrophosphorylase (carboxylating): PtA15_8A766.
Step 8: Nicotinate D-ribonucleotide => Deamino-NAD+. ATP + Nicotinate D-ribonucleotide <=> Diphosphate + Deamino-NAD+ (R03005, EC 2.7.7.1, 2.7.7.18). Catalysed by nicotinamide mononucleotide adenylyltransferase: PtA15_5A487.
Step 9: Deamino-NAD+ => NAD+. ATP + Deamino-NAD+ + L-Glutamine + H2O <=> AMP + Diphosphate + NAD+ + L-Glutamate (R00257, EC 6.3.5.1). Catalysed by NAD+ synthase (glutamine-hydrolysing): PtA15_1A356.

Ubiquinone biosynthesis, eukaryotes, 4-hydroxybenzoate + polyprenyl-PP => ubiquinone (module M00128, partly present)
Step 1: 4-Hydroxybenzoate + all-trans-Polyprenyl diphosphate => 4-Hydroxy-3-polyprenylbenzoate. all-trans-Polyprenyl diphosphate + 4-Hydroxybenzoate <=> 4-Hydroxy-3-polyprenylbenzoate + Diphosphate (R05000, EC 2.5.1.39). Catalysed by 4-hydroxybenzoate polyprenyltransferase: PtA15_15A434, PtA15_7A671.
Step 2: 4-Hydroxy-3-polyprenylbenzoate => 3,4-Dihydroxy-5-polyprenylbenzoate. 4-Hydroxy-3-polyprenylbenzoate + 2 Reduced [2Fe-2S] ferredoxin + Oxygen + 2 H+ <=> 3,4-Dihydroxy-5-polyprenylbenzoate + 2 Oxidized [2Fe-2S] ferredoxin + H2O (R08770, EC 1.14.15.45). Catalysed by 4-hydroxy-3-polyprenylbenzoate 5-hydroxylase / 2-methoxy-6-polyprenylphenol 4-hydroxylase: PtA15_6A298.
Step 3: 3,4-Dihydroxy-5-polyprenylbenzoate => 3-Methoxy-4-hydroxy-5-polyprenylbenzoate. 3,4-Dihydroxy-5-polyprenylbenzoate + S-Adenosyl-L-methionine <=> 3-Methoxy-4-hydroxy-5-polyprenylbenzoate + S-Adenosyl-L-homocysteine (R08771, EC 2.1.1.114). Catalysed by polyprenyldihydroxybenzoate methyltransferase / 3-demethylubiquinol 3-O-methyltransferase: PtA15_2A813.
Step 4: 3-Methoxy-4-hydroxy-5-polyprenylbenzoate => 2-Polyprenyl-6-methoxyphenol. 3-Methoxy-4-hydroxy-5-polyprenylbenzoate <=> 2-Polyprenyl-6-methoxyphenol + CO2 (R08772, EC 4.1.1.130). Catalysed by 4-hydroxy-3-methoxy-5-polyprenylbenzoate decarboxylase: PtA15_11A98, PtA15_18A137.
Step 5: 2-Polyprenyl-6-methoxyphenol => 2-Methoxy-6-all-trans-polyprenyl-1,4-benzoquinol. 2-Polyprenyl-6-methoxyphenol + 2 Reduced [2Fe-2S] ferredoxin + Oxygen + 2 H+ <=> 2-Methoxy-6-all-trans-polyprenyl-1,4-benzoquinol + 2 Oxidized [2Fe-2S] ferredoxin + H2O (R13426, EC 1.14.15.46). Catalysed by 4-hydroxy-3-polyprenylbenzoate 5-hydroxylase / 2-methoxy-6-polyprenylphenol 4-hydroxylase: PtA15_6A298.
Step 6: 2-Methoxy-6-all-trans-polyprenyl-1,4-benzoquinol => 5-Methoxy-2-methyl-3-(all-trans-polyprenyl)benzene-1,4-diol. S-Adenosyl-L-methionine + 2-Methoxy-6-all-trans-polyprenyl-1,4-benzoquinol <=> S-Adenosyl-L-homocysteine + 5-Methoxy-2-methyl-3-(all-trans-polyprenyl)benzene-1,4-diol (R09737, EC 2.1.1.201). Catalysed by 2-methoxy-6-polyprenyl-1,4-benzoquinol methylase: PtA15_10A294.
Step 7: 5-Methoxy-2-methyl-3-(all-trans-polyprenyl)benzene-1,4-diol => 2-Polyprenyl-3-methyl-6-methoxy-1,4-benzoquinone. Reaction R13456. No gene is listed for this step.
Step 8: 2-Polyprenyl-3-methyl-6-methoxy-1,4-benzoquinone => 2-Polyprenyl-3-methyl-5-hydroxy-6-methoxy-1,4-benzoquinone. Reaction R13408. No gene is listed for this step.
Step 9: 2-Polyprenyl-3-methyl-5-hydroxy-6-methoxy-1,4-benzoquinone => Ubiquinone. 2-Polyprenyl-3-methyl-5-hydroxy-6-methoxy-1,4-benzoquinone + S-Adenosyl-L-methionine <=> Ubiquinone + S-Adenosyl-L-homocysteine (R08781, EC 2.1.1.64). Catalysed by polyprenyldihydroxybenzoate methyltransferase / 3-demethylubiquinol 3-O-methyltransferase: PtA15_2A813.

Heme biosynthesis, bacteria, glutamyl-tRNA => coproporphyrin III => heme (module M00926, partly present)
Step 1: L-Glutamyl-tRNA(Glu) => (S)-4-Amino-5-oxopentanoate. Reaction R04109. No gene is listed for this step.
Step 2: (S)-4-Amino-5-oxopentanoate => 5-Aminolevulinate. Reaction R02272. No gene is listed for this step.
Step 3: 5-Aminolevulinate => Porphobilinogen. Reaction R00036 (PtA15_10A608, PtA15_17A340), as in step 4 of module M00121.
Step 4: Porphobilinogen => Hydroxymethylbilane. Reaction R00084 (PtA15_7A575), as in step 5 of module M00121.
Step 5: Hydroxymethylbilane => Uroporphyrinogen III. Reaction R03165. No gene is listed for this step.
Step 6: Uroporphyrinogen III => Coproporphyrinogen III. Reaction R03197 (PtA15_15A268, PtA15_7A308), as in step 7 of module M00121.
Step 7: Coproporphyrinogen III => Coproporphyrin III. Coproporphyrinogen III + 3 Oxygen <=> Coproporphyrin III + 3 Hydrogen peroxide (R04178, EC 1.3.3.15). Catalysed by protoporphyrinogen/coproporphyrinogen III oxidase: PtA15_16A132.
Step 8: Coproporphyrin III => Fe-coproporphyrin III. Fe-coproporphyrin III + 2 H+ <=> Coproporphyrin III + Fe2+ (R11329, EC 4.99.1.9). Catalysed by protoporphyrin/coproporphyrin ferrochelatase: PtA15_15A328.
Step 9: Fe-coproporphyrin III => Heme. Reaction R11522. No gene is listed for this step.

Ascorbate biosynthesis, plants, fructose-6P => ascorbate (module M00114, partly present)
Step 1: D-Fructose 6-phosphate => D-Mannose 6-phosphate. D-Mannose 6-phosphate <=> D-Fructose 6-phosphate (R00772, EC 5.3.1.8). Catalysed by mannose-6-phosphate isomerase: PtA15_5A4.
Step 2: D-Mannose 6-phosphate <=> D-Mannose 1-phosphate (R01818, EC 5.4.2.8). Catalysed by phosphomannomutase: PtA15_14A365.
Step 3: D-Mannose 1-phosphate => GDP-mannose. GTP + D-Mannose 1-phosphate <=> Diphosphate + GDP-mannose (R00885, EC 2.7.7.13). Catalysed by mannose-1-phosphate guanylyltransferase: PtA15_18A385, PtA15_1A669.
Step 4: GDP-mannose <=> GDP-L-galactose. Reaction R00889. No gene is listed for this step.
Step 5: GDP-L-galactose => beta-L-Galactose 1-phosphate. Reaction R07678. No gene is listed for this step.
Step 6: beta-L-Galactose 1-phosphate => L-Galactose. Reaction R07674. No gene is listed for this step.
Step 7: L-Galactose => L-Galactono-1,4-lactone. L-Galactose + NAD+ <=> L-Galactono-1,4-lactone + NADH + H+ (R07675, EC 1.1.1.316). Catalysed by L-galactose dehydrogenase: PtA15_8A432.
Step 8: L-Galactono-1,4-lactone => Ascorbate. Reaction R00640. No gene is listed for this step.

Pantothenate biosynthesis, valine/L-aspartate => pantothenate (module M00119, partly present)
Step 1: L-Valine <=> 3-Methyl-2-oxobutanoic acid. L-Valine + 2-Oxoglutarate <=> 3-Methyl-2-oxobutanoic acid + L-Glutamate (R01214, EC 2.6.1.42). Catalysed by branched-chain amino acid aminotransferase: PtA15_4A268.
Step 2: 3-Methyl-2-oxobutanoic acid => 2-Dehydropantoate. 5,10-Methylenetetrahydrofolate + 3-Methyl-2-oxobutanoic acid + H2O <=> Tetrahydrofolate + 2-Dehydropantoate (R01226, EC 2.1.2.11). Catalysed by 3-methyl-2-oxobutanoate hydroxymethyltransferase: PtA15_12A468.
Step 3: 2-Dehydropantoate => (R)-Pantoate. (R)-Pantoate + NADP+ <=> 2-Dehydropantoate + NADPH + H+ (R02472, EC 1.1.1.169). Catalysed by 2-dehydropantoate 2-reductase: PtA15_16A80.
Step 4: New starting compound: L-Aspartate => beta-Alanine. Reaction R00489. No gene is listed for this step.
Step 5: (R)-Pantoate + beta-Alanine => Pantothenate. ATP + (R)-Pantoate + beta-Alanine <=> AMP + Diphosphate + Pantothenate (R02473, EC 6.3.2.1). Catalysed by pantoate--beta-alanine ligase: PtA15_6A211.

Glutathione biosynthesis, glutamate => glutathione (module M00118, partly present)
Step 1: L-Glutamate => gamma-L-Glutamyl-L-cysteine. ATP + L-Glutamate + L-Cysteine <=> ADP + Orthophosphate + gamma-L-Glutamyl-L-cysteine (R00894, EC 6.3.2.2). Catalysed by glutamate---cysteine ligase catalytic subunit: PtA15_12A5.
Step 2: gamma-L-Glutamyl-L-cysteine => Glutathione. ATP + gamma-L-Glutamyl-L-cysteine + Glycine <=> ADP + Orthophosphate + Glutathione (R00497, EC 6.3.2.3). Catalysed by glutathione synthase: PtA15_8A465.

Further reactions
  3-Ketoglutaryl-[acp] methyl ester => 3-Hydroxyglutaryl-[acp] methyl ester. 3-Ketoglutaryl-[acp] methyl ester + NADPH + H+ <=> 3-Hydroxyglutaryl-[acp] methyl ester + NADP+ (R10116, EC 1.1.1.100). Catalysed by 3-oxoacyl-[acyl-carrier protein] reductase: PtA15_10A115.
  3-Ketopimeloyl-[acp] methyl ester => 3-Hydroxypimeloyl-[acp] methyl ester. 3-Ketopimeloyl-[acp] methyl ester + NADPH + H+ <=> 3-Hydroxypimeloyl-[acp] methyl ester + NADP+ (R10120, EC 1.1.1.100). Catalysed by 3-oxoacyl-[acyl-carrier protein] reductase: PtA15_10A115.
  Glycine => 5-Aminolevulinate. Succinyl-CoA + Glycine <=> 5-Aminolevulinate + CoA + CO2 (R00830, EC 2.3.1.37). Catalysed by 5-aminolevulinate synthase: PtA15_4A543.
  6-(Hydroxymethyl)-7,8-dihydropterin => Dihydropteroate. 6-(Hydroxymethyl)-7,8-dihydropterin + 4-Aminobenzoate <=> Dihydropteroate + H2O (R03066, EC 2.5.1.15). Catalysed by 2-amino-4-hydroxy-6-hydroxymethyldihydropteridine diphosphokinase / dihydropteroate synthase: PtA15_3A441.
  6-Hydroxymethyl-7,8-dihydropterin diphosphate => Dihydropteroate. 6-Hydroxymethyl-7,8-dihydropterin diphosphate + 4-Aminobenzoate <=> Diphosphate + Dihydropteroate (R03067, EC 2.5.1.15). Catalysed by 2-amino-4-hydroxy-6-hydroxymethyldihydropteridine diphosphokinase / dihydropteroate synthase: PtA15_3A441.
  Dihydropteroate => Dihydrofolate. ATP + Dihydropteroate + L-Glutamate <=> ADP + Orthophosphate + Dihydrofolate (R02237, EC 6.3.2.12, 6.3.2.17). Catalysed by folylpolyglutamate synthase: PtA15_5A240; dihydrofolate synthase: PtA15_5A699.
  Dihydrofolate <=> Tetrahydrofolate. Tetrahydrofolate + NAD+ <=> Dihydrofolate + NADH + H+ (R00936, EC 1.5.1.3). Catalysed by dihydrofolate reductase: PtA15_10A93.
  Dihydrofolate <=> Tetrahydrofolate. Tetrahydrofolate + NADP+ <=> Dihydrofolate + NADPH + H+ (R00939, EC 1.5.1.3). Catalysed by dihydrofolate reductase: PtA15_10A93.
  D-Glucose 1-phosphate => UDP-glucose. UTP + D-Glucose 1-phosphate <=> Diphosphate + UDP-glucose (R00289, EC 2.7.7.9). Catalysed by UTP--glucose-1-phosphate uridylyltransferase: PtA15_4A19.
  UDP-glucose => UDP-glucuronate. UDP-glucose + H2O + 2 NAD+ <=> UDP-glucuronate + 2 NADH + 2 H+ (R00286, EC 1.1.1.22). Catalysed by UDPglucose 6-dehydrogenase: PtA15_12A12.
  L-Gulono-1,4-lactone => Ascorbate. L-Gulono-1,4-lactone + Oxygen <=> Ascorbate + Hydrogen peroxide (R10053, EC 1.1.3.8). Catalysed by L-gulonolactone oxidase: PtA15_11A74.
  2-Oxo-3-hydroxy-4-phosphobutanoate <=> O-Phospho-4-hydroxy-L-threonine. O-Phospho-4-hydroxy-L-threonine + 2-Oxoglutarate <=> 2-Oxo-3-hydroxy-4-phosphobutanoate + L-Glutamate (R05085, EC 2.6.1.52). Catalysed by phosphoserine aminotransferase: PtA15_17A358.
  Pyridoxine phosphate => Pyridoxal phosphate. Pyridoxine phosphate + Oxygen <=> Hydrogen peroxide + Pyridoxal phosphate (R00278, EC 1.4.3.5). Catalysed by pyridoxamine 5'-phosphate oxidase: PtA15_12A223, PtA15_9A513.
  8-Amino-7-oxononanoate => 7,8-Diaminononanoate. S-Adenosyl-L-methionine + 8-Amino-7-oxononanoate <=> S-Adenosyl-4-methylthio-2-oxobutanoate + 7,8-Diaminononanoate (R03231, EC 2.6.1.62). Catalysed by bifunctional dethiobiotin synthetase / spermidine---8-amino-7-oxononanoate transaminase: PtA15_9A440.
  7,8-Diaminononanoate => Dethiobiotin. ATP + 7,8-Diaminononanoate + CO2 <=> ADP + Orthophosphate + Dethiobiotin (R03182, EC 6.3.3.3). Catalysed by bifunctional dethiobiotin synthetase / spermidine---8-amino-7-oxononanoate transaminase: PtA15_9A440.
  Dethiobiotin => Biotin. Dethiobiotin + Sulfur donor + 2 S-Adenosyl-L-methionine + 2 e- + 2 H+ <=> Biotin + 2 L-Methionine + 2 5'-Deoxyadenosine (R01078, EC 2.8.1.6). Catalysed by biotin synthase: PtA15_10A521.
  3-Aminopropanal => beta-Alanine. 3-Aminopropanal + NAD+ + H2O <=> beta-Alanine + NADH + H+ (R00904, EC 1.2.1.3). Catalysed by aldehyde dehydrogenase (NAD+): PtA15_2A102, PtA15_2A104, PtA15_5A532.
  8-Amino-7-(carboxyamino)nonanoate => Dethiobiotin. 8-Amino-7-(carboxyamino)nonanoate + ATP <=> Dethiobiotin + ADP + Orthophosphate (R12934, EC 6.3.3.3). Catalysed by bifunctional dethiobiotin synthetase / spermidine---8-amino-7-oxononanoate transaminase: PtA15_9A440.
  [Lipoyl-carrier protein E2]-N6-octanoyl-L-lysine => Enzyme N6-(dihydrolipoyl)lysine. [Lipoyl-carrier protein E2]-N6-octanoyl-L-lysine + [Fe-S] cluster scaffold protein carrying a [4Fe-4S]2+ cluster + 2 S-Adenosyl-L-methionine + 2 Reduced [2Fe-2S] ferredoxin + 8 H+ <=> Enzyme N6-(dihydrolipoyl)lysine + [Fe-S] cluster scaffold protein + 2 Hydrogen sulfide + 4 Fe2+ + 2 L-Methionine + 2 5'-Deoxyadenosine + 2 Oxidized [2Fe-2S] ferredoxin (R12423, EC 2.8.1.8). Catalysed by lipoyl synthase: PtA15_5A287.
  D-Ribose 5-phosphate + D-Glyceraldehyde 3-phosphate + L-Glutamine => Pyridoxal phosphate. D-Ribose 5-phosphate + D-Glyceraldehyde 3-phosphate + L-Glutamine <=> Pyridoxal phosphate + L-Glutamate + 3 H2O + Orthophosphate (R10089, EC 4.3.3.6). Catalysed by pyridoxal 5'-phosphate synthase pdxS subunit: PtA15_12A212; pyridoxal 5'-phosphate synthase pdxT subunit: PtA15_11A550, PtA15_2A526.
  7,8-Dihydroneopterin 3'-triphosphate => 7,8-Dihydroneopterin. 7,8-Dihydroneopterin 3'-triphosphate + 3 H2O <=> 7,8-Dihydroneopterin + 3 Orthophosphate (R04620, EC 3.1.3.1). Catalysed by alkaline phosphatase: PtA15_8A684; alkaline phosphatase D: PtA15_6A467.
  Chorismate => 4-Amino-4-deoxychorismate. Chorismate + L-Glutamine <=> 4-Amino-4-deoxychorismate + L-Glutamate (R01716, EC 2.6.1.85). Catalysed by para-aminobenzoate synthetase: PtA15_6A776.
  4-Amino-4-deoxychorismate => 4-Aminobenzoate. 4-Amino-4-deoxychorismate <=> 4-Aminobenzoate + Pyruvate (R05553, EC 4.1.3.38). Catalysed by 4-amino-4-deoxychorismate lyase: PtA15_12A451.
  Phylloquinone => Phylloquinol. Phylloquinone + NADH + H+ <=> Phylloquinol + NAD+ (R03816, EC 1.6.5.2). Catalysed by NAD(P)H dehydrogenase (quinone): PtA15_18A78.
  Heme => Heme O. Heme + H2O + trans,trans-Farnesyl diphosphate <=> Heme O + Diphosphate (R07411, EC 2.5.1.141). Catalysed by heme o synthase: PtA15_10A432.
  Heme O => Heme A. Heme O + H2O + 2 Acceptor <=> Heme A + 2 Reduced acceptor (R07412, EC 1.17.99.9). Catalysed by heme a synthase: PtA15_10A442.
  GTP => 7,8-Dihydroneopterin 3'-triphosphate. GTP + H2O <=> 7,8-Dihydroneopterin 3'-triphosphate + Formate (R00424, EC 3.5.4.16). Catalysed by GTP cyclohydrolase IA: PtA15_3A683.
  4-Methyl-5-(2-phosphooxyethyl)thiazole + 4-Amino-5-hydroxymethyl-2-methylpyrimidine diphosphate => Thiamin monophosphate. 4-Amino-5-hydroxymethyl-2-methylpyrimidine diphosphate + 4-Methyl-5-(2-phosphooxyethyl)thiazole <=> Diphosphate + Thiamin monophosphate (R03223, EC 2.5.1.3). Catalysed by thiamine-phosphate diphosphorylase / hydroxyethylthiazole kinase: PtA15_15A252.
  Menaquinone => Menaquinol. Menaquinone + H+ + NADH <=> Menaquinol + NAD+ (R02964, EC 1.6.5.2). Catalysed by NAD(P)H dehydrogenase (quinone): PtA15_18A78.
  NAD+ => NADP+. ATP + NAD+ <=> ADP + NADP+ (R00104, EC 2.7.1.23). Catalysed by NAD+ kinase: PtA15_10A502.
  Dihydrofolate <=> Folate. Dihydrofolate + NAD+ <=> Folate + NADH + H+ (R02235, EC 1.5.1.3). Catalysed by dihydrofolate reductase: PtA15_10A93.
  Folate => Tetrahydrofolate. Tetrahydrofolate + 2 NAD+ <=> Folate + 2 NADH + 2 H+ (R00937, EC 1.5.1.3). Catalysed by dihydrofolate reductase: PtA15_10A93.
  Tetrahydrofolate <=> THF-L-glutamate. ATP + Tetrahydrofolate + L-Glutamate <=> ADP + Orthophosphate + THF-L-glutamate (R00942, EC 6.3.2.17). Catalysed by folylpolyglutamate synthase: PtA15_5A240.
  Folate => Tetrahydrofolate. Tetrahydrofolate + 2 NADP+ <=> Folate + 2 NADPH + 2 H+ (R00940, EC 1.5.1.3). Catalysed by dihydrofolate reductase: PtA15_10A93.
  Dihydrofolate <=> Folate. Dihydrofolate + NADP+ <=> Folate + NADPH + H+ (R02236, EC 1.5.1.3). Catalysed by dihydrofolate reductase: PtA15_10A93.
  Thiamine => 5-(2-Hydroxyethyl)-4-methylthiazole + 4-Amino-5-hydroxymethyl-2-methylpyrimidine. Thiamine + H2O <=> 4-Amino-5-hydroxymethyl-2-methylpyrimidine + 5-(2-Hydroxyethyl)-4-methylthiazole + H+ (R02133, EC 3.5.99.2). Catalysed by hydroxymethylpyrimidine/phosphomethylpyrimidine kinase / thiaminase: PtA15_8A185.
  4-Amino-5-hydroxymethyl-2-methylpyrimidine => 4-Amino-2-methyl-5-(phosphooxymethyl)pyrimidine. ATP + 4-Amino-5-hydroxymethyl-2-methylpyrimidine <=> ADP + 4-Amino-2-methyl-5-(phosphooxymethyl)pyrimidine (R03471, EC 2.7.1.49). Catalysed by hydroxymethylpyrimidine/phosphomethylpyrimidine kinase / thiaminase: PtA15_8A185.
  5-(2-Hydroxyethyl)-4-methylthiazole => 4-Methyl-5-(2-phosphooxyethyl)thiazole. ATP + 5-(2-Hydroxyethyl)-4-methylthiazole <=> ADP + 4-Methyl-5-(2-phosphooxyethyl)thiazole (R04448, EC 2.7.1.50). Catalysed by thiamine-phosphate diphosphorylase / hydroxyethylthiazole kinase: PtA15_15A252.
  Enzyme N6-(dihydrolipoyl)lysine <=> Enzyme N6-(lipoyl)lysine. Enzyme N6-(dihydrolipoyl)lysine + NAD+ <=> Enzyme N6-(lipoyl)lysine + NADH + H+ (R07618, EC 1.8.1.4). Catalysed by dihydrolipoyl dehydrogenase: PtA15_14A428.
  Pyridoxal <=> Pyridoxal phosphate. ATP + Pyridoxal <=> ADP + Pyridoxal phosphate (R00174, EC 2.7.1.35). Catalysed by pyridoxine kinase: PtA15_2A456.
  L-Methionine => S-Adenosyl-L-methionine. Orthophosphate + Diphosphate + S-Adenosyl-L-methionine <=> ATP + L-Methionine + H2O (R00177, EC 2.5.1.6). Catalysed by S-adenosylmethionine synthetase: PtA15_18A446, PtA15_1A62.
  Nicotinamide => Nicotinate. Nicotinamide + H2O <=> Nicotinate + Ammonia (R01268, EC 3.5.1.19). Catalysed by nicotinamidase: PtA15_5A242.
  Nicotinate => Nicotinate D-ribonucleotide. Nicotinate D-ribonucleotide + Diphosphate + ADP + Orthophosphate <=> Nicotinate + 5-Phospho-alpha-D-ribose 1-diphosphate + ATP + H2O + H+ (R01724, EC 6.3.4.21). Catalysed by nicotinate phosphoribosyltransferase: PtA15_18A197.
  Pyridoxine <=> Pyridoxine phosphate. ATP + Pyridoxine <=> ADP + Pyridoxine phosphate (R01909, EC 2.7.1.35). Catalysed by pyridoxine kinase: PtA15_2A456.
  L-Cysteine => [Enzyme]-S-sulfanylcysteine. [Enzyme]-cysteine + L-Cysteine <=> [Enzyme]-S-sulfanylcysteine + L-Alanine (R07460, EC 2.8.1.7). Catalysed by cysteine desulfurase: PtA15_15A104.
  Octanoic acid => [Lipoyl-carrier protein E2]-N6-octanoyl-L-lysine. ATP + Octanoic acid + Lipoyl-carrier protein E2 <=> [Lipoyl-carrier protein E2]-N6-octanoyl-L-lysine + AMP + Diphosphate (R12429, EC 6.3.1.20). Catalysed by lipoate---protein ligase: PtA15_10A311.
  7,8-Dihydrobiopterin => Tetrahydrobiopterin. Tetrahydrobiopterin + NADP+ <=> 7,8-Dihydrobiopterin + NADPH + H+ (R11765, EC 1.5.1.3). Catalysed by dihydrofolate reductase: PtA15_10A93.
  THF-polyglutamate <=> THF-polyglutamate. ATP + THF-polyglutamate(n) + L-Glutamate <=> ADP + Orthophosphate + THF-polyglutamate(n+1) (R04241, EC 6.3.2.17). Catalysed by folylpolyglutamate synthase: PtA15_5A240.

Modules complete in this genome
  Adenine ribonucleotide biosynthesis, IMP => ADP,ATP (M00049)
  De novo pyrimidine biosynthesis, glutamine (+ PRPP) => UMP (M00051)
  Pyrimidine ribonucleotide biosynthesis, UMP => UDP/UTP,CDP/CTP (M00052)
  C1-unit interconversion, eukaryotes (M00141)
  Coenzyme A biosynthesis, pantothenate => CoA (M00120)
  Lipoic acid biosynthesis, eukaryotes, octanoyl-ACP => dihydrolipoyl-H (M00882)
  Pyridoxal phosphate biosynthesis, R5P + glyceraldehyde-3P + glutamine => pyridoxal-P (M00916)
  Thiamine biosynthesis, pyridoxal-5P => TMP/thiamine/TPP (M00898)
